TBhypo3180_SEED_model (celawson87/reverseEcology): Citrate cycle (TCA cycle)
Organism: an organism or community that the file does not name
6 reactions and 7 genes.
The model file names no subsystems; reactions are grouped by the subsystem or pathway that their identifiers have in BiGG, VMH, KEGG or MetaCyc, so a group may be only a fragment of its pathway.

- NADP + Isocitrate <-> H+ + Oxalosuccinate + NADPH in the cytosol_0. Isocitrate:NADP+ oxidoreductase (decarboxylating) (EC 1.1.1.42), encoded by TBhypo3180_CDS_257 or TBhypo3180_CDS_256.
- H+ + Oxalosuccinate -> CO2 + 2-Oxoglutarate in the cytosol_0. Oxalosuccinate:NADP+ oxidoreductase (decarboxylating) (EC 1.1.1.42), encoded by TBhypo3180_CDS_257 or TBhypo3180_CDS_256.
- L-Malate + NAD <-> H+ + Oxaloacetate + NADH in the cytosol_0. (S)-malate:NAD+ oxidoreductase (EC 1.1.1.37), encoded by TBhypo3180_CDS_1159.
- Oxaloacetate + H2O + Acetyl-CoA -> Citrate + H+ + CoA in the cytosol_0. Citrate oxaloacetate-lyase ((pro-3S)-CH2COO- -> acetyl-CoA) (EC 2.3.3.1), encoded by TBhypo3180_CDS_281.
- L-Malate <-> H2O + Fumarate in the cytosol_0. (S)-Malate hydro-lyase (EC 4.2.1.2), encoded by TBhypo3180_CDS_202.
- Succinate + ATP + CoA <-> Succinyl-CoA + Phosphate + ADP in the cytosol_0. Succinate:CoA ligase (ADP-forming) (EC 6.2.1.4), encoded by TBhypo3180_CDS_1166 and TBhypo3180_CDS_1165.